One subsystem of AGORA2 Escherichia coli 2749250, a genome-scale metabolic model of Escherichia coli 2749250, version 2.01: 28 reactions and 17 genes.

1. oxidoreductase, EC 1.14.13.-
   2-Octaprenyl-3-methyl-6-methoxy-1,4-benzoquinone + Nicotinamide adenine dinucleotide phosphate - reduced + O2 => Water + Nicotinamide adenine dinucleotide phosphate + 2-Octaprenyl-3-methyl-5-hydroxy-6-methoxy-1,4-benzoquinone  (cytosol)
   Genes: 1116011.3.680_16.peg

2. 3-demethylubiquinone-9 3-o-methyltransferase, EC 2.1.1.64
   S-Adenosyl-L-methionine + 2-Octaprenyl-3-methyl-5-hydroxy-6-methoxy-1,4-benzoquinone <=> S-Adenosyl-L-homocysteine + Ubiquinone-8  (cytosol)
   Genes: 1116011.3.2596_11.peg or 1116011.3.2596_11.peg

3. S-adenosylmethione,2-demthylmenaquinone methyltransferase (menaquinone 7)
   S-Adenosyl-L-homocysteine + Menaquinol 7 + Nicotinamide adenine dinucleotide phosphate => 2-Demethylmenaquinone 7 + S-Adenosyl-L-methionine + Nicotinamide adenine dinucleotide phosphate - reduced  (cytosol)

4. 1,4-dihydroxy-2-naphthoate polyprenyltransferase, EC 2.5.1.74
   2-Demethylmenaquinone 7 + Carbon dioxide + Nicotinamide adenine dinucleotide - reduced + Diphosphate => 1,4-Dihydroxy-2-naphthoate + all-trans-Heptaprenyl diphosphate + Nicotinamide adenine dinucleotide  (cytosol)

5. 1,4-dihydroxy-2-naphthoate octaprenyltransferase
   1,4-Dihydroxy-2-naphthoate + all-trans-Octaprenyl diphosphate => 2-Demethylmenaquinone 8 + Carbon dioxide + proton + Diphosphate  (cytosol)
   Genes: 1116011.3.4280.peg

6. S-adenosylmethione:2-demthylmenaquinone methyltransferase (menaquinone 8)
   2-Demethylmenaquinone 8 + S-Adenosyl-L-methionine <=> S-Adenosyl-L-homocysteine + proton + Menaquinone 8  (cytosol)
   Genes: 1116011.3.4241.peg

7. 1,4-dihydroxy-2-naphthoate octaprenyltransferase, EC 2.5.1.74
   1,4-Dihydroxy-2-naphthoate + proton + all-trans-Octaprenyl diphosphate => 2-Demethylmenaquinol 8 + Carbon dioxide + Diphosphate  (cytosol)

8. S-adenosylmethione:2-demthylmenaquinole methyltransferase (menaquinone 8), EC 2.1.1.163
   2-Demethylmenaquinol 8 + S-Adenosyl-L-methionine => S-Adenosyl-L-homocysteine + proton + Menaquinol 8  (cytosol)

9. 3-Dimethylubiquinonol 3-methyltransferase, EC 2.1.1.64
   2-Octaprenyl-3-methyl-5-hydroxy-6-methoxy-1,4-benzoquinol + S-Adenosyl-L-methionine => S-Adenosyl-L-homocysteine + proton + Ubiquinol-8  (cytosol)

10. 2-octaprenyl-6-hydroxyphenol methylase, EC 2.1.1.222, 2.1.1.64
   2-Octaprenyl-6-hydroxyphenol + S-Adenosyl-L-methionine => 2-Octaprenyl-6-methoxyphenol + S-Adenosyl-L-homocysteine + proton  (cytosol)
   Genes: 1116011.3.2596_11.peg or 1116011.3.2596_11.peg

11. 2-octaprenyl-6-methoxyphenol hydroxylase, EC 1.14.13.-
   2-Octaprenyl-6-methoxyphenol + O2 => 2-Octaprenyl-6-methoxy-1,4-benzoquinone + Water  (cytosol)
   Genes: 1116011.3.3322.peg

12. 2-octaprenyl-6-methoxyphenol hydroxylase (anaerobic), EC 1.14.13.-
   2-Octaprenyl-6-methoxyphenol + 2 ATP + 3 Water + Nicotinamide adenine dinucleotide => 2-Octaprenyl-6-methoxy-1,4-benzoquinol + 2 ADP + 3 proton + Nicotinamide adenine dinucleotide - reduced + 2 hydrogenphosphate  (cytosol)

13. 2-Octaprenyl-6-methoxy-benzoquinol methylase, EC 2.1.1.201
   2-Octaprenyl-6-methoxy-1,4-benzoquinol + S-Adenosyl-L-methionine => 2-Octaprenyl-3-methyl-6-methoxy- 1,4-benzoquinol + S-Adenosyl-L-homocysteine + proton  (cytosol)

14. 2-Octaprenyl-3-methyl-6-methoxy-1,4-benzoquinol hydroxylase (anaerobic), EC 1.14.13.-
   2-Octaprenyl-3-methyl-6-methoxy- 1,4-benzoquinol + 2 ATP + 3 Water + Nicotinamide adenine dinucleotide => 2-Octaprenyl-3-methyl-5-hydroxy-6-methoxy-1,4-benzoquinol + 2 ADP + 3 proton + Nicotinamide adenine dinucleotide - reduced + 2 hydrogenphosphate  (cytosol)

15. Chorismate pyruvate lyase, EC 4.1.3.40
   chorismate => 4-hydroxybenzoate + Pyruvate  (cytosol)
   Genes: 1116011.3.4387_1.peg

16. Hydroxybenzoate octaprenyltransferase, EC 2.5.1.39
   4-hydroxybenzoate + all-trans-Octaprenyl diphosphate => 3-Octaprenyl-4-hydroxybenzoate + Diphosphate  (cytosol)
   Genes: 1116011.3.4388_4.peg

17. Octaprenyl-hydroxybenzoate decarboxylase, EC 4.1.1.-
   3-Octaprenyl-4-hydroxybenzoate + proton => 2-Octaprenylphenol + Carbon dioxide  (cytosol)
   Genes: 1116011.3.4249_6.peg

18. R04987, EC 1.14.13.-
   2-Octaprenylphenol + proton + Nicotinamide adenine dinucleotide phosphate - reduced + O2 => 2-Octaprenyl-6-hydroxyphenol + Water + Nicotinamide adenine dinucleotide phosphate  (cytosol)
   Genes: 1116011.3.3321.peg

19. 2-Octaprenylphenol hydroxylase (anaerobic)
   2-Octaprenylphenol + 2 ATP + 3 Water + Nicotinamide adenine dinucleotide => 2-Octaprenyl-6-hydroxyphenol + 2 ADP + 3 proton + Nicotinamide adenine dinucleotide - reduced + 2 hydrogenphosphate  (cytosol)

20. 2 succinyl 6 hydroxy 2 4 cyclohexadiene 1 carboxylate synthase, EC 4.2.99.20, 2.2.1.9
   2-Oxoglutarate + proton + Isochorismate <=> 2-Succinyl-6-hydroxy-2,4-cyclohexadiene-1-carboxylate + Carbon dioxide + Pyruvate  (cytosol)

21. O-succinylbenzoate-CoA synthase, EC 4.2.1.-
   2-Succinyl-6-hydroxy-2,4-cyclohexadiene-1-carboxylate => Water + o-Succinylbenzoate  (cytosol)
   Genes: 1116011.3.2624.peg

22. o-succinylbenzoate-CoA ligase, EC 6.2.1.26
   ATP + Coenzyme A + o-Succinylbenzoate => AMP + Diphosphate + O-Succinylbenzoyl-CoA  (cytosol)
   Genes: 1116011.3.2623.peg

23. 1,4-dihydroxy-2-naphthoyl-CoA synthase
   proton + O-Succinylbenzoyl-CoA => 1,4-Dihydroxy-2-naphthoyl-CoA + Water  (cytosol)
   Genes: EC2749250_RS11735

24. 1,4-dihydroxy-2-naphthoyl-CoA hydrolase
   1,4-Dihydroxy-2-naphthoyl-CoA + Water => Coenzyme A + 1,4-Dihydroxy-2-naphthoate + proton  (cytosol)
   Genes: 1116011.3.1873.peg

25. naphthoate synthase, EC 4.1.3.36
   O-Succinylbenzoyl-CoA => Coenzyme A + 1,4-Dihydroxy-2-naphthoate  (cytosol)
   Genes: 1116011.3.2625.peg

26. isochorismate synthase, EC 5.4.99.6
   chorismate <=> Isochorismate  (cytosol)
   Genes: 1116011.3.2628.peg

27. 2-succinyl-5-enolpyruvyl-6-hydroxy-3-cyclohexene-1-carboxylic-acid synthase, EC 2.2.1.9
   2-Oxoglutarate + proton + Isochorismate => 2-Succinyl-5-enolpyruvyl-6-hydroxy-3-cyclohexene-1-carboxylate + Carbon dioxide  (cytosol)
   Genes: 1116011.3.2627.peg

28. 2-succinyl-6-hydroxy-2,4-cyclohexadiene-1-carboxylate synthase, EC 4.2.99.20
   2-Succinyl-5-enolpyruvyl-6-hydroxy-3-cyclohexene-1-carboxylate => 2-Succinyl-6-hydroxy-2,4-cyclohexadiene-1-carboxylate + Pyruvate  (cytosol)
   Genes: 1116011.3.2626.peg

Subsystem: Ubiquinone and other terpenoid-quinone biosynthesis